Vitamin B2 metabolism in Escherichia coli 9 0111
Subsystem of AGORA2 Escherichia coli 9 0111, a genome-scale metabolic model of Escherichia coli 9 0111, version 2.01. It holds 15 reactions and 19 genes.

- D-ribulose 5-phosphate(2-) -> 3,4-dihydroxy-2-butanone 4-phosphate + Formate + H+ in the cytosol. 3,4-Dihydroxy-2-butanone-4-phosphate synthase (EC 4.1.99.12), encoded by 869686.4.4333_6.peg.
- 4-(1-D-Ribitylamino)-5-aminouracil + 3,4-dihydroxy-2-butanone 4-phosphate -> 6,7-Dimethyl-8-(1-D-ribityl)lumazine + 2 H2O + phosphate in the cytosol. riboflavin synthase (EC 2.5.1.9), encoded by 869686.4.5379_8.peg.
- 2 6,7-Dimethyl-8-(1-D-ribityl)lumazine -> 4-(1-D-Ribitylamino)-5-aminouracil + Riboflavin in the cytosol. riboflavin synthase (EC 2.5.1.9), encoded by 869686.4.2420_10.peg.
- CTP + Riboflavin <-> CDP + FMN + H+ in the cytosol. CTP:riboflavin 5-phosphotransferase, encoded by WP_001371496.1.
- ATP + FMN + H+ -> FAD + Diphosphate in the cytosol. FMN Adenylyltransferase (EC 2.7.7.2), encoded by 869686.4.4646_19_17.peg.
- FMN + H+ + NADH -> Reduced FMN + NAD+ in the cytosol. FMN reductase (EC 1.5.1.29), encoded by EC90111_RS14140 or WP_001028095.1.
- ATP + Riboflavin -> ADP + FMN + H+ in the cytosol. Riboflavin Kinase (EC 2.7.1.26), encoded by 869686.4.4646_19_17.peg.
- 2,5-Diamino-6-(ribosylamino)-4-(3H)-pyrimidinone 5-phosphate + H2O + H+ -> 5-Amino-6-(5-phosphoribosylamino)uracil + Ammonium in the cytosol. diaminohydroxyphosphoribosylaminopryrimidine deaminase (25drapp) (EC 3.5.4.26), encoded by 869686.4.5380_2_5.peg.
- 5-Amino-6-(5-phosphoribosylamino)uracil + H+ + NADPH -> 5-Amino-6-(5-phosphoribitylamino)uracil + NADP+ in the cytosol. 5-amino-6-(5-phosphoribosylamino)uracil reductase (EC 1.1.1.193), encoded by 869686.4.5380_2_5.peg.
- 5-Amino-6-(5-phosphoribitylamino)uracil + H2O -> 4-(1-D-Ribitylamino)-5-aminouracil + phosphate in the cytosol. pyrimidine phosphatase (EC 3.1.3.-), encoded by WP_001307855.1.
- 4 Fe2+ + 4 H+ + O2 -> 4 Fe3+ + 2 H2O in the cytosol. Ferroxidase (EC 1.16.3.1), encoded by EC90111_RS11810.
- GTP + 3 H2O -> 2,5-Diamino-6-hydroxy-4-(5-phosphoribosylamino)-pyrimidine + Formate + 2 H+ + Diphosphate in the cytosol. GTP cyclohydrolase II (EC 3.5.4.25), encoded by 869686.4.1988.peg.
- 2,5-Diamino-6-hydroxy-4-(5-phosphoribosylamino)-pyrimidine + H2O + H+ -> 5-Amino-6-(5-phosphoribosylamino)uracil + Ammonium in the cytosol. diaminohydroxyphosphoribosylaminopyrimidine deaminase (EC 3.5.4.26), encoded by (EC90111_RS02535 and EC90111_RS02535) or (WP_001295158.1 or EC90111_RS23790).
- ATP + GTP -> AMP + Guanosine 3-diphosphate 5-triphosphate + H+ in the cytosol. GTP diphosphokinase (EC 2.7.6.5), encoded by EC90111_RS23195 or EC90111_RS24755 or WP_000226815.1.
- H2O + NMN -> phosphate + N-Ribosylnicotinamide in the cytosol. 5-Nucleotidase (dTMP) (EC 3.1.3.35, 3.1.3.5, 3.1.3.89), encoded by EC90111_RS02860 or EC90111_RS19125.

Genes: 869686.4.5380_2_5.peg, 869686.4.4333_6.peg, EC90111_RS02535, WP_001295158.1, EC90111_RS23790, EC90111_RS11810, 869686.4.4646_19_17.peg, EC90111_RS14140, WP_001028095.1, 869686.4.1988.peg, EC90111_RS23195, EC90111_RS24755, WP_000226815.1, EC90111_RS02860, EC90111_RS19125, WP_001307855.1, WP_001371496.1, 869686.4.5379_8.peg, 869686.4.2420_10.peg